Transport, Lysosomal in Homo sapiens (part 11 of 15)
Subsystem of Recon3D_copy (cdanielmachado/fluxbound), a genome-scale metabolic model of Homo sapiens. It holds 104 reactions and 26 genes.
The model file names no subsystems; reactions are grouped by the subsystem or pathway that their identifiers have in BiGG, VMH, KEGG or MetaCyc, so a group may be only a fragment of its pathway.

(continued) ATP6V1B2 and ATP6V0C and ATP6V1C1 and ATP6V1E1 and ATP6V0B and ATP6V1G2 and ATP6V0E1 and ATP6V1F) or (ATP6V0D2 and ATP6V0A4 and ATP6V1D and ATP6V1H and ATP6V1A and ATP6V1B2 and ATP6V0C and ATP6V1C1 and ATP6V1E1 and ATP6V0B and ATP6V1G2 and ATP6V0E1 and ATP6V1F) or (ATP6V0D2 and ATP6V0A4 and ATP6V1D and ATP6V1H and ATP6V1A and ATP6V1B2 and ATP6V0C and ATP6V1C1 and ATP6V1E1 and ATP6V0B and ATP6V0E1 and ATP6V1F and ATP6V1G1) or (ATP6V0D2 and ATP6V0A4 and ATP6V1D and ATP6V1H and ATP6V1A and ATP6V1B2 and ATP6V0C and ATP6V1C1 and ATP6V0B and ATP6V1G2 and ATP6V0E1 and ATP6V1E2 and ATP6V1F) or (ATP6V0D2 and ATP6V0A4 and ATP6V1D and ATP6V1H and ATP6V1A and ATP6V1B2 and ATP6V0C and ATP6V1C1 and ATP6V0B and ATP6V1G2 and ATP6V0E1 and ATP6V1E2 and ATP6V1F) or (ATP6V0D2 and ATP6V0A4 and ATP6V1D and ATP6V1H and ATP6V1A and ATP6V1B2 and ATP6V0C and ATP6V1C1 and ATP6V0B and ATP6V0E1 and ATP6V1E2 and ATP6V1F and ATP6V1G1) or (ATP6V0D2 and ATP6V0A4 and ATP6V1D and ATP6V1H and ATP6V1A and ATP6V1B2 and ATP6V0C and ATP6V1C1 and ATP6V1E1 and ATP6V0B and ATP6V1G2 and ATP6V0E1 and ATP6V1F) or (ATP6V0D2 and ATP6V0A4 and ATP6V1D and ATP6V1H and ATP6V1A and ATP6V1B2 and ATP6V0C and ATP6V1C1 and ATP6V1E1 and ATP6V0B and ATP6V1G2 and ATP6V0E1 and ATP6V1F) or (ATP6V0D2 and ATP6V0A4 and ATP6V1D and ATP6V1H and ATP6V1A and ATP6V1B2 and ATP6V0C and ATP6V1C1 and ATP6V1E1 and ATP6V0B and ATP6V0E1 and ATP6V1F and ATP6V1G1) or (ATP6V0D2 and ATP6V0A4 and ATP6V1D and ATP6V1H and ATP6V1A and ATP6V1B2 and ATP6V0C and ATP6V1C1 and ATP6V0B and ATP6V1G2 and ATP6V0E1 and ATP6V1E2 and ATP6V1F) or (ATP6V0D2 and ATP6V0A4 and ATP6V1D and ATP6V1H and ATP6V1A and ATP6V1B2 and ATP6V0C and ATP6V1C1 and ATP6V0B and ATP6V1G2 and ATP6V0E1 and ATP6V1E2 and ATP6V1F) or (ATP6V0D2 and ATP6V0A4 and ATP6V1D and ATP6V1H and ATP6V1A and ATP6V1B2 and ATP6V0C and ATP6V1C1 and ATP6V0B and ATP6V0E1 and ATP6V1E2 and ATP6V1F and ATP6V1G1) or (ATP6V0D2 and ATP6V0A4 and ATP6V1D and ATP6V1H and ATP6V1A and ATP6V1B1 and ATP6V0C and ATP6V1C1 and ATP6V1E1 and ATP6V0B and ATP6V1G2 and ATP6V0E1 and ATP6V1F) or (ATP6V0D2 and ATP6V0A4 and ATP6V1D and ATP6V1H and ATP6V1A and ATP6V1B1 and ATP6V0C and ATP6V1C1 and ATP6V1E1 and ATP6V0B and ATP6V1G2 and ATP6V0E1 and ATP6V1F) or (ATP6V0D2 and ATP6V0A4 and ATP6V1D and ATP6V1H and ATP6V1A and ATP6V1B1 and ATP6V0C and ATP6V1C1 and ATP6V1E1 and ATP6V0B and ATP6V0E1 and ATP6V1F and ATP6V1G1) or (ATP6V0D2 and ATP6V0A4 and ATP6V1D and ATP6V1H and ATP6V1A and ATP6V1B1 and ATP6V0C and ATP6V1C1 and ATP6V0B and ATP6V1G2 and ATP6V0E1 and ATP6V1E2 and ATP6V1F) or (ATP6V0D2 and ATP6V0A4 and ATP6V1D and ATP6V1H and ATP6V1A and ATP6V1B1 and ATP6V0C and ATP6V1C1 and ATP6V0B and ATP6V1G2 and ATP6V0E1 and ATP6V1E2 and ATP6V1F) or (ATP6V0D2 and ATP6V0A4 and ATP6V1D and ATP6V1H and ATP6V1A and ATP6V1B1 and ATP6V0C and ATP6V1C1 and ATP6V0B and ATP6V0E1 and ATP6V1E2 and ATP6V1F and ATP6V1G1) or (ATP6V0D2 and ATP6V0A4 and ATP6V1D and ATP6V1H and ATP6V1A and ATP6V1B1 and ATP6V0C and ATP6V1C1 and ATP6V1E1 and ATP6V0B and ATP6V1G2 and ATP6V0E1 and ATP6V1F) or (ATP6V0D2 and ATP6V0A4 and ATP6V1D and ATP6V1H and ATP6V1A and ATP6V1B1 and ATP6V0C and ATP6V1C1 and ATP6V1E1 and ATP6V0B and ATP6V1G2 and ATP6V0E1 and ATP6V1F) or (ATP6V0D2 and ATP6V0A4 and ATP6V1D and ATP6V1H and ATP6V1A and ATP6V1B1 and ATP6V0C and ATP6V1C1 and ATP6V1E1 and ATP6V0B and ATP6V0E1 and ATP6V1F and ATP6V1G1) or (ATP6V0D2 and ATP6V0A4 and ATP6V1D and ATP6V1H and ATP6V1A and ATP6V1B1 and ATP6V0C and ATP6V1C1 and ATP6V0B and ATP6V1G2 and ATP6V0E1 and ATP6V1E2 and ATP6V1F) or (ATP6V0D2 and ATP6V0A4 and ATP6V1D and ATP6V1H and ATP6V1A and ATP6V1B1 and ATP6V0C and ATP6V1C1 and ATP6V0B and ATP6V1G2 and ATP6V0E1 and ATP6V1E2 and ATP6V1F) or (ATP6V0D2 and ATP6V0A4 and ATP6V1D and ATP6V1H and ATP6V1A and ATP6V1B1 and ATP6V0C and ATP6V1C1 and ATP6V0B and ATP6V0E1 and ATP6V1E2 and ATP6V1F and ATP6V1G1) or (ATP6V0D2 and ATP6V0A4 and ATP6V1D and ATP6V1H and ATP6V1A and ATP6V1B2 and ATP6V0C and ATP6V1C1 and ATP6V1E1 and ATP6V0B and ATP6V1G2 and ATP6V0E1 and ATP6V1F) or (ATP6V0D2 and ATP6V0A4 and ATP6V1D and ATP6V1H and ATP6V1A and ATP6V1B2 and ATP6V0C and ATP6V1C1 and ATP6V1E1 and ATP6V0B and ATP6V1G2 and ATP6V0E1 and ATP6V1F) or (ATP6V0D2 and ATP6V0A4 and ATP6V1D and ATP6V1H and ATP6V1A and ATP6V1B2 and ATP6V0C and ATP6V1C1 and ATP6V1E1 and ATP6V0B and ATP6V0E1 and ATP6V1F and ATP6V1G1) or (ATP6V0D2 and ATP6V0A4 and ATP6V1D and ATP6V1H and ATP6V1A and ATP6V1B2 and ATP6V0C and ATP6V1C1 and ATP6V0B and ATP6V1G2 and ATP6V0E1 and ATP6V1E2 and ATP6V1F) or (ATP6V0D2 and ATP6V0A4 and ATP6V1D and ATP6V1H and ATP6V1A and ATP6V1B2 and ATP6V0C and ATP6V1C1 and ATP6V0B and ATP6V1G2 and ATP6V0E1 and ATP6V1E2 and ATP6V1F) or (ATP6V0D2 and ATP6V0A4 and ATP6V1D and ATP6V1H and ATP6V1A and ATP6V1B2 and ATP6V0C and ATP6V1C1 and ATP6V0B and ATP6V0E1 and ATP6V1E2 and ATP6V1F and ATP6V1G1) or (ATP6V0D2 and ATP6V0A4 and ATP6V1D and ATP6V1H and ATP6V1A and ATP6V1B2 and ATP6V0C and ATP6V1C1 and ATP6V1E1 and ATP6V0B and ATP6V1G2 and ATP6V0E1 and ATP6V1F) or (ATP6V0D2 and ATP6V0A4 and ATP6V1D and ATP6V1H and ATP6V1A and ATP6V1B2 and ATP6V0C and ATP6V1C1 and ATP6V1E1 and ATP6V0B and ATP6V1G2 and ATP6V0E1 and ATP6V1F) or (ATP6V0D2 and ATP6V0A4 and ATP6V1D and ATP6V1H and ATP6V1A and ATP6V1B2 and ATP6V0C and ATP6V1C1 and ATP6V1E1 and ATP6V0B and ATP6V0E1 and ATP6V1F and ATP6V1G1) or (ATP6V0D2 and ATP6V0A4 and ATP6V1D and ATP6V1H and ATP6V1A and ATP6V1B2 and ATP6V0C and ATP6V1C1 and ATP6V0B and ATP6V1G2 and ATP6V0E1 and ATP6V1E2 and ATP6V1F) or (ATP6V0D2 and ATP6V0A4 and ATP6V1D and ATP6V1H and ATP6V1A and ATP6V1B2 and ATP6V0C and ATP6V1C1 and ATP6V0B and ATP6V1G2 and ATP6V0E1 and ATP6V1E2 and ATP6V1F) or (ATP6V0D2 and ATP6V0A4 and ATP6V1D and ATP6V1H and ATP6V1A and ATP6V1B2 and ATP6V0C and ATP6V1C1 and ATP6V0B and ATP6V0E1 and ATP6V1E2 and ATP6V1F and ATP6V1G1) or (ATP6V0D2 and ATP6V0A4 and ATP6V1D and ATP6V1H and ATP6V1A and ATP6V1B1 and ATP6V0C and ATP6V1C1 and ATP6V1E1 and ATP6V0B and ATP6V1G2 and ATP6V0E1 and ATP6V1F) or (ATP6V0D2 and ATP6V0A4 and ATP6V1D and ATP6V1H and ATP6V1A and ATP6V1B1 and ATP6V0C and ATP6V1C1 and ATP6V1E1 and ATP6V0B and ATP6V1G2 and ATP6V0E1 and ATP6V1F) or (ATP6V0D2 and ATP6V0A4 and ATP6V1D and ATP6V1H and ATP6V1A and ATP6V1B1 and ATP6V0C and ATP6V1C1 and ATP6V1E1 and ATP6V0B and ATP6V0E1 and ATP6V1F and ATP6V1G1) or (ATP6V0D2 and ATP6V0A4 and ATP6V1D and ATP6V1H and ATP6V1A and ATP6V1B1 and ATP6V0C and ATP6V1C1 and ATP6V0B and ATP6V1G2 and ATP6V0E1 and ATP6V1E2 and ATP6V1F) or (ATP6V0D2 and ATP6V0A4 and ATP6V1D and ATP6V1H and ATP6V1A and ATP6V1B1 and ATP6V0C and ATP6V1C1 and ATP6V0B and ATP6V1G2 and ATP6V0E1 and ATP6V1E2 and ATP6V1F) or (ATP6V0D2 and ATP6V0A4 and ATP6V1D and ATP6V1H and ATP6V1A and ATP6V1B1 and ATP6V0C and ATP6V1C1 and ATP6V0B and ATP6V0E1 and ATP6V1E2 and ATP6V1F and ATP6V1G1) or (ATP6V0D2 and ATP6V0A4 and ATP6V1D and ATP6V1H and ATP6V1A and ATP6V1B1 and ATP6V0C and ATP6V1C1 and ATP6V1E1 and ATP6V0B and ATP6V1G2 and ATP6V0E1 and ATP6V1F) or (ATP6V0D2 and ATP6V0A4 and ATP6V1D and ATP6V1H and ATP6V1A and ATP6V1B1 and ATP6V0C and ATP6V1C1 and ATP6V1E1 and ATP6V0B and ATP6V1G2 and ATP6V0E1 and ATP6V1F) or (ATP6V0D2 and ATP6V0A4 and ATP6V1D and ATP6V1H and ATP6V1A and ATP6V1B1 and ATP6V0C and ATP6V1C1 and ATP6V1E1 and ATP6V0B and ATP6V0E1 and ATP6V1F and ATP6V1G1) or (ATP6V0D2 and ATP6V0A4 and ATP6V1D and ATP6V1H and ATP6V1A and ATP6V1B1 and ATP6V0C and ATP6V1C1 and ATP6V0B and ATP6V1G2 and ATP6V0E1 and ATP6V1E2 and ATP6V1F) or (ATP6V0D2 and ATP6V0A4 and ATP6V1D and ATP6V1H and ATP6V1A and ATP6V1B1 and ATP6V0C and ATP6V1C1 and ATP6V0B and ATP6V1G2 and ATP6V0E1 and ATP6V1E2 and ATP6V1F) or (ATP6V0D2 and ATP6V0A4 and ATP6V1D and ATP6V1H and ATP6V1A and ATP6V1B1 and ATP6V0C and ATP6V1C1 and ATP6V0B and ATP6V0E1 and ATP6V1E2 and ATP6V1F and ATP6V1G1) or (ATP6V0D2 and ATP6V0A4 and ATP6V1D and ATP6V1H and ATP6V1A and ATP6V1B2 and ATP6V0C and ATP6V1C1 and ATP6V1E1 and ATP6V0B and ATP6V1G2 and ATP6V0E1 and ATP6V1F) or (ATP6V0D2 and ATP6V0A4 and ATP6V1D and ATP6V1H and ATP6V1A and ATP6V1B2 and ATP6V0C and ATP6V1C1 and ATP6V1E1 and ATP6V0B and ATP6V1G2 and ATP6V0E1 and ATP6V1F) or (ATP6V0D2 and ATP6V0A4 and ATP6V1D and ATP6V1H and ATP6V1A and ATP6V1B2 and ATP6V0C and ATP6V1C1 and ATP6V1E1 and ATP6V0B and ATP6V0E1 and ATP6V1F and ATP6V1G1) or (ATP6V0D2 and ATP6V0A4 and ATP6V1D and ATP6V1H and ATP6V1A and ATP6V1B2 and ATP6V0C and ATP6V1C1 and ATP6V0B and ATP6V1G2 and ATP6V0E1 and ATP6V1E2 and ATP6V1F) or (ATP6V0D2 and ATP6V0A4 and ATP6V1D and ATP6V1H and ATP6V1A and ATP6V1B2 and ATP6V0C and ATP6V1C1 and ATP6V0B and ATP6V1G2 and ATP6V0E1 and ATP6V1E2 and ATP6V1F) or (ATP6V0D2 and ATP6V0A4 and ATP6V1D and ATP6V1H and ATP6V1A and ATP6V1B2 and ATP6V0C and ATP6V1C1 and ATP6V0B and ATP6V0E1 and ATP6V1E2 and ATP6V1F and ATP6V1G1) or (ATP6V0D2 and ATP6V0A4 and ATP6V1D and ATP6V1H and ATP6V1A and ATP6V1B2 and ATP6V0C and ATP6V1C1 and ATP6V1E1 and ATP6V0B and ATP6V1G2 and ATP6V0E1 and ATP6V1F) or (ATP6V0D2 and ATP6V0A4 and ATP6V1D and ATP6V1H and ATP6V1A and ATP6V1B2 and ATP6V0C and ATP6V1C1 and ATP6V1E1 and ATP6V0B and ATP6V1G2 and ATP6V0E1 and ATP6V1F) or (ATP6V0D2 and ATP6V0A4 and ATP6V1D and ATP6V1H and ATP6V1A and ATP6V1B2 and ATP6V0C and ATP6V1C1 and ATP6V1E1 and ATP6V0B and ATP6V0E1 and ATP6V1F and ATP6V1G1) or (ATP6V0D2 and ATP6V0A4 and ATP6V1D and ATP6V1H and ATP6V1A and ATP6V1B2 and ATP6V0C and ATP6V1C1 and ATP6V0B and ATP6V1G2 and ATP6V0E1 and ATP6V1E2 and ATP6V1F) or (ATP6V0D2 and ATP6V0A4 and ATP6V1D and ATP6V1H and ATP6V1A and ATP6V1B2 and ATP6V0C and ATP6V1C1 and ATP6V0B and ATP6V1G2 and ATP6V0E1 and ATP6V1E2 and ATP6V1F) or (ATP6V0D2 and ATP6V0A4 and ATP6V1D and ATP6V1H and ATP6V1A and ATP6V1B2 and ATP6V0C and ATP6V1C1 and ATP6V0B and ATP6V0E1 and ATP6V1E2 and ATP6V1F and ATP6V1G1) or (ATP6V0D2 and ATP6V0A4 and ATP6V1D and ATP6V1H and ATP6V1A and ATP6V1B1 and ATP6V0C and ATP6V1C1 and ATP6V1E1 and ATP6V0B and ATP6V1G2 and ATP6V0E1 and ATP6V1F) or (ATP6V0D2 and ATP6V0A4 and ATP6V1D and ATP6V1H and ATP6V1A and ATP6V1B1 and ATP6V0C and ATP6V1C1 and ATP6V1E1 and ATP6V0B and ATP6V1G2 and ATP6V0E1 and ATP6V1F) or (ATP6V0D2 and ATP6V0A4 and ATP6V1D and ATP6V1H and ATP6V1A and ATP6V1B1 and ATP6V0C and ATP6V1C1 and ATP6V1E1 and ATP6V0B and ATP6V0E1 and ATP6V1F and ATP6V1G1) or (ATP6V0D2 and ATP6V0A4 and ATP6V1D and ATP6V1H and ATP6V1A and ATP6V1B1 and ATP6V0C and ATP6V1C1 and ATP6V0B and ATP6V1G2 and ATP6V0E1 and ATP6V1E2 and ATP6V1F) or (ATP6V0D2 and ATP6V0A4 and ATP6V1D and ATP6V1H and ATP6V1A and ATP6V1B1 and ATP6V0C and ATP6V1C1 and ATP6V0B and ATP6V1G2 and ATP6V0E1 and ATP6V1E2 and ATP6V1F) or (ATP6V0D2 and ATP6V0A4 and ATP6V1D and ATP6V1H and ATP6V1A and ATP6V1B1 and ATP6V0C and ATP6V1C1 and ATP6V0B and ATP6V0E1 and ATP6V1E2 and ATP6V1F and ATP6V1G1) or (ATP6V0D2 and ATP6V0A4 and ATP6V1D and ATP6V1H and ATP6V1A and ATP6V1B1 and ATP6V0C and ATP6V1C1 and ATP6V1E1 and ATP6V0B and ATP6V1G2 and ATP6V0E1 and ATP6V1F) or (ATP6V0D2 and ATP6V0A4 and ATP6V1D and ATP6V1H and ATP6V1A and ATP6V1B1 and ATP6V0C and ATP6V1C1 and ATP6V1E1 and ATP6V0B and ATP6V1G2 and ATP6V0E1 and ATP6V1F) or (ATP6V0D2 and ATP6V0A4 and ATP6V1D and ATP6V1H and ATP6V1A and ATP6V1B1 and ATP6V0C and ATP6V1C1 and ATP6V1E1 and ATP6V0B and ATP6V0E1 and ATP6V1F and ATP6V1G1) or (ATP6V0D2 and ATP6V0A4 and ATP6V1D and ATP6V1H and ATP6V1A and ATP6V1B1 and ATP6V0C and ATP6V1C1 and ATP6V0B and ATP6V1G2 and ATP6V0E1 and ATP6V1E2 and ATP6V1F) or (ATP6V0D2 and ATP6V0A4 and ATP6V1D and ATP6V1H and ATP6V1A and ATP6V1B1 and ATP6V0C and ATP6V1C1 and ATP6V0B and ATP6V1G2 and ATP6V0E1 and ATP6V1E2 and ATP6V1F) or (ATP6V0D2 and ATP6V0A4 and ATP6V1D and ATP6V1H and ATP6V1A and ATP6V1B1 and ATP6V0C and ATP6V1C1 and ATP6V0B and ATP6V0E1 and ATP6V1E2 and ATP6V1F and ATP6V1G1) or (ATP6V0D2 and ATP6V0A4 and ATP6V1D and ATP6V1H and ATP6V1A and ATP6V1B2 and ATP6V0C and ATP6V1C1 and ATP6V1E1 and ATP6V0B and ATP6V1G2 and ATP6V0E1 and ATP6V1F) or (ATP6V0D2 and ATP6V0A4 and ATP6V1D and ATP6V1H and ATP6V1A and ATP6V1B2 and ATP6V0C and ATP6V1C1 and ATP6V1E1 and ATP6V0B and ATP6V1G2 and ATP6V0E1 and ATP6V1F) or (ATP6V0D2 and ATP6V0A4 and ATP6V1D and ATP6V1H and ATP6V1A and ATP6V1B2 and ATP6V0C and ATP6V1C1 and ATP6V1E1 and ATP6V0B and ATP6V0E1 and ATP6V1F and ATP6V1G1) or (ATP6V0D2 and ATP6V0A4 and ATP6V1D and ATP6V1H and ATP6V1A and ATP6V1B2 and ATP6V0C and ATP6V1C1 and ATP6V0B and ATP6V1G2 and ATP6V0E1 and ATP6V1E2 and ATP6V1F) or (ATP6V0D2 and ATP6V0A4 and ATP6V1D and ATP6V1H and ATP6V1A and ATP6V1B2 and ATP6V0C and ATP6V1C1 and ATP6V0B and ATP6V1G2 and ATP6V0E1 and ATP6V1E2 and ATP6V1F) or (ATP6V0D2 and ATP6V0A4 and ATP6V1D and ATP6V1H and ATP6V1A and ATP6V1B2 and ATP6V0C and ATP6V1C1 and ATP6V0B and ATP6V0E1 and ATP6V1E2 and ATP6V1F and ATP6V1G1) or (ATP6V0D2 and ATP6V0A4 and ATP6V1D and ATP6V1H and ATP6V1A and ATP6V1B2 and ATP6V0C and ATP6V1C1 and ATP6V1E1 and ATP6V0B and ATP6V1G2 and ATP6V0E1 and ATP6V1F) or (ATP6V0D2 and ATP6V0A4 and ATP6V1D and ATP6V1H and ATP6V1A and ATP6V1B2 and ATP6V0C and ATP6V1C1 and ATP6V1E1 and ATP6V0B and ATP6V1G2 and ATP6V0E1 and ATP6V1F) or (ATP6V0D2 and ATP6V0A4 and ATP6V1D and ATP6V1H and ATP6V1A and ATP6V1B2 and ATP6V0C and ATP6V1C1 and ATP6V1E1 and ATP6V0B and ATP6V0E1 and ATP6V1F and ATP6V1G1) or (ATP6V0D2 and ATP6V0A4 and ATP6V1D and ATP6V1H and ATP6V1A and ATP6V1B2 and ATP6V0C and ATP6V1C1 and ATP6V0B and ATP6V1G2 and ATP6V0E1 and ATP6V1E2 and ATP6V1F) or (ATP6V0D2 and ATP6V0A4 and ATP6V1D and ATP6V1H and ATP6V1A and ATP6V1B2 and ATP6V0C and ATP6V1C1 and ATP6V0B and ATP6V1G2 and ATP6V0E1 and ATP6V1E2 and ATP6V1F) or (ATP6V0D2 and ATP6V0A4 and ATP6V1D and ATP6V1H and ATP6V1A and ATP6V1B2 and ATP6V0C and ATP6V1C1 and ATP6V0B and ATP6V0E1 and ATP6V1E2 and ATP6V1F and ATP6V1G1) or (ATP6V0D2 and ATP6V0A4 and ATP6V1D and ATP6V1H and ATP6V1A and ATP6V1B1 and ATP6V0C and ATP6V1C1 and ATP6V1E1 and ATP6V0B and ATP6V1G2 and ATP6V0E1 and ATP6V1F) or (ATP6V0D2 and ATP6V0A4 and ATP6V1D and ATP6V1H and ATP6V1A and ATP6V1B1 and ATP6V0C and ATP6V1C1 and ATP6V1E1 and ATP6V0B and ATP6V1G2 and ATP6V0E1 and ATP6V1F) or (ATP6V0D2 and ATP6V0A4 and ATP6V1D and ATP6V1H and ATP6V1A and ATP6V1B1 and ATP6V0C and ATP6V1C1 and ATP6V1E1 and ATP6V0B and ATP6V0E1 and ATP6V1F and ATP6V1G1) or (ATP6V0D2 and ATP6V0A4 and ATP6V1D and ATP6V1H and ATP6V1A and ATP6V1B1 and ATP6V0C and ATP6V1C1 and ATP6V0B and ATP6V1G2 and ATP6V0E1 and ATP6V1E2 and ATP6V1F) or (ATP6V0D2 and ATP6V0A4 and ATP6V1D and ATP6V1H and ATP6V1A and ATP6V1B1 and ATP6V0C and ATP6V1C1 and ATP6V0B and ATP6V1G2 and ATP6V0E1 and ATP6V1E2 and ATP6V1F) or (ATP6V0D2 and ATP6V0A4 and ATP6V1D and ATP6V1H and ATP6V1A and ATP6V1B1 and ATP6V0C and ATP6V1C1 and ATP6V0B and ATP6V0E1 and ATP6V1E2 and ATP6V1F and ATP6V1G1) or (ATP6V0D2 and ATP6V0A4 and ATP6V1D and ATP6V1H and ATP6V1A and ATP6V1B1 and ATP6V0C and ATP6V1C1 and ATP6V1E1 and ATP6V0B and ATP6V1G2 and ATP6V0E1 and ATP6V1F) or (ATP6V0D2 and ATP6V0A4 and ATP6V1D and ATP6V1H and ATP6V1A and ATP6V1B1 and ATP6V0C and ATP6V1C1 and ATP6V1E1 and ATP6V0B and ATP6V1G2 and ATP6V0E1 and ATP6V1F) or (ATP6V0D2 and ATP6V0A4 and ATP6V1D and ATP6V1H and ATP6V1A and ATP6V1B1 and ATP6V0C and ATP6V1C1 and ATP6V1E1 and ATP6V0B and ATP6V0E1 and ATP6V1F and ATP6V1G1) or (ATP6V0D2 and ATP6V0A4 and ATP6V1D and ATP6V1H and ATP6V1A and ATP6V1B1 and ATP6V0C and ATP6V1C1 and ATP6V0B and ATP6V1G2 and ATP6V0E1 and ATP6V1E2 and ATP6V1F) or (ATP6V0D2 and ATP6V0A4 and ATP6V1D and ATP6V1H and ATP6V1A and ATP6V1B1 and ATP6V0C and ATP6V1C1 and ATP6V0B and ATP6V1G2 and ATP6V0E1 and ATP6V1E2 and ATP6V1F) or (ATP6V0D2 and ATP6V0A4 and ATP6V1D and ATP6V1H and ATP6V1A and ATP6V1B1 and ATP6V0C and ATP6V1C1 and ATP6V0B and ATP6V0E1 and ATP6V1E2 and ATP6V1F and ATP6V1G1) or (ATP6V0D2 and ATP6V0A4 and ATP6V1D and ATP6V1H and ATP6V1A and ATP6V1B2 and ATP6V0C and ATP6V1C1 and ATP6V1E1 and ATP6V0B and ATP6V1G2 and ATP6V0E1 and ATP6V1F) or (ATP6V0D2 and ATP6V0A4 and ATP6V1D and ATP6V1H and ATP6V1A and ATP6V1B2 and ATP6V0C and ATP6V1C1 and ATP6V1E1 and ATP6V0B and ATP6V1G2 and ATP6V0E1 and ATP6V1F) or (ATP6V0D2 and ATP6V0A4 and ATP6V1D and ATP6V1H and ATP6V1A and ATP6V1B2 and ATP6V0C and ATP6V1C1 and ATP6V1E1 and ATP6V0B and ATP6V0E1 and ATP6V1F and ATP6V1G1) or (ATP6V0D2 and ATP6V0A4 and ATP6V1D and ATP6V1H and ATP6V1A and ATP6V1B2 and ATP6V0C and ATP6V1C1 and ATP6V0B and ATP6V1G2 and ATP6V0E1 and ATP6V1E2 and ATP6V1F) or (ATP6V0D2 and ATP6V0A4 and ATP6V1D and ATP6V1H and ATP6V1A and ATP6V1B2 and ATP6V0C and ATP6V1C1 and ATP6V0B and ATP6V1G2 and ATP6V0E1 and ATP6V1E2 and ATP6V1F) or (ATP6V0D2 and ATP6V0A4 and ATP6V1D and ATP6V1H and ATP6V1A and ATP6V1B2 and ATP6V0C and ATP6V1C1 and ATP6V0B and ATP6V0E1 and ATP6V1E2 and ATP6V1F and ATP6V1G1) or (ATP6V0D2 and ATP6V0A4 and ATP6V1D and ATP6V1H and ATP6V1A and ATP6V1B2 and ATP6V0C and ATP6V1C1 and ATP6V1E1 and ATP6V0B and ATP6V1G2 and ATP6V0E1 and ATP6V1F) or (ATP6V0D2 and ATP6V0A4 and ATP6V1D and ATP6V1H and ATP6V1A and ATP6V1B2 and ATP6V0C and ATP6V1C1 and ATP6V1E1 and ATP6V0B and ATP6V1G2 and ATP6V0E1 and ATP6V1F) or (ATP6V0D2 and ATP6V0A4 and ATP6V1D and ATP6V1H and ATP6V1A and ATP6V1B2 and ATP6V0C and ATP6V1C1 and ATP6V1E1 and ATP6V0B and ATP6V0E1 and ATP6V1F and ATP6V1G1) or (ATP6V0D2 and ATP6V0A4 and ATP6V1D and ATP6V1H and ATP6V1A and ATP6V1B2 and ATP6V0C and ATP6V1C1 and ATP6V0B and ATP6V1G2 and ATP6V0E1 and ATP6V1E2 and ATP6V1F) or (ATP6V0D2 and ATP6V0A4 and ATP6V1D and ATP6V1H and ATP6V1A and ATP6V1B2 and ATP6V0C and ATP6V1C1 and ATP6V0B and ATP6V1G2 and ATP6V0E1 and ATP6V1E2 and ATP6V1F) or (ATP6V0D2 and ATP6V0A4 and ATP6V1D and ATP6V1H and ATP6V1A and ATP6V1B2 and ATP6V0C and ATP6V1C1 and ATP6V0B and ATP6V0E1 and ATP6V1E2 and ATP6V1F and ATP6V1G1) or (ATP6V0D2 and ATP6V0A4 and ATP6V1D and ATP6V1H and ATP6V1A and ATP6V1B1 and ATP6V0C and ATP6V1C1 and ATP6V1E1 and ATP6V0B and ATP6V1G2 and ATP6V0E1 and ATP6V1F) or (ATP6V0D2 and ATP6V0A4 and ATP6V1D and ATP6V1H and ATP6V1A and ATP6V1B1 and ATP6V0C and ATP6V1C1 and ATP6V1E1 and ATP6V0B and ATP6V1G2 and ATP6V0E1 and ATP6V1F) or (ATP6V0D2 and ATP6V0A4 and ATP6V1D and ATP6V1H and ATP6V1A and ATP6V1B1 and ATP6V0C and ATP6V1C1 and ATP6V1E1 and ATP6V0B and ATP6V0E1 and ATP6V1F and ATP6V1G1) or (ATP6V0D2 and ATP6V0A4 and ATP6V1D and ATP6V1H and ATP6V1A and ATP6V1B1 and ATP6V0C and ATP6V1C1 and ATP6V0B and ATP6V1G2 and ATP6V0E1 and ATP6V1E2 and ATP6V1F) or (ATP6V0D2 and ATP6V0A4 and ATP6V1D and ATP6V1H and ATP6V1A and ATP6V1B1 and ATP6V0C and ATP6V1C1 and ATP6V0B and ATP6V1G2 and ATP6V0E1 and ATP6V1E2 and ATP6V1F) or (ATP6V0D2 and ATP6V0A4 and ATP6V1D and ATP6V1H and ATP6V1A and ATP6V1B1 and ATP6V0C and ATP6V1C1 and ATP6V0B and ATP6V0E1 and ATP6V1E2 and ATP6V1F and ATP6V1G1) or (ATP6V0D2 and ATP6V0A4 and ATP6V1D and ATP6V1H and ATP6V1A and ATP6V1B1 and ATP6V0C and ATP6V1C1 and ATP6V1E1 and ATP6V0B and ATP6V1G2 and ATP6V0E1 and ATP6V1F) or (ATP6V0D2 and ATP6V0A4 and ATP6V1D and ATP6V1H and ATP6V1A and ATP6V1B1 and ATP6V0C and ATP6V1C1 and ATP6V1E1 and ATP6V0B and ATP6V1G2 and ATP6V0E1 and ATP6V1F) or (ATP6V0D2 and ATP6V0A4 and ATP6V1D and ATP6V1H and ATP6V1A and ATP6V1B1 and ATP6V0C and ATP6V1C1 and ATP6V1E1 and ATP6V0B and ATP6V0E1 and ATP6V1F and ATP6V1G1) or (ATP6V0D2 and ATP6V0A4 and ATP6V1D and ATP6V1H and ATP6V1A and ATP6V1B1 and ATP6V0C and ATP6V1C1 and ATP6V0B and ATP6V1G2 and ATP6V0E1 and ATP6V1E2 and ATP6V1F) or (ATP6V0D2 and ATP6V0A4 and ATP6V1D and ATP6V1H and ATP6V1A and ATP6V1B1 and ATP6V0C and ATP6V1C1 and ATP6V0B and ATP6V1G2 and ATP6V0E1 and ATP6V1E2 and ATP6V1F) or (ATP6V0D2 and ATP6V0A4 and ATP6V1D and ATP6V1H and ATP6V1A and ATP6V1B1 and ATP6V0C and ATP6V1C1 and ATP6V0B and ATP6V0E1 and ATP6V1E2 and ATP6V1F and ATP6V1G1) or (ATP6V0D2 and ATP6V0A4 and ATP6V1D and ATP6V1H and ATP6V1A and ATP6V1B2 and ATP6V0C and ATP6V1C1 and ATP6V1E1 and ATP6V0B and ATP6V1G2 and ATP6V0E1 and ATP6V1F) or (ATP6V0D2 and ATP6V0A4 and ATP6V1D and ATP6V1H and ATP6V1A and ATP6V1B2 and ATP6V0C and ATP6V1C1 and ATP6V1E1 and ATP6V0B and ATP6V1G2 and ATP6V0E1 and ATP6V1F) or (ATP6V0D2 and ATP6V0A4 and ATP6V1D and ATP6V1H and ATP6V1A and ATP6V1B2 and ATP6V0C and ATP6V1C1 and ATP6V1E1 and ATP6V0B and ATP6V0E1 and ATP6V1F and ATP6V1G1) or (ATP6V0D2 and ATP6V0A4 and ATP6V1D and ATP6V1H and ATP6V1A and ATP6V1B2 and ATP6V0C and ATP6V1C1 and ATP6V0B and ATP6V1G2 and ATP6V0E1 and ATP6V1E2 and ATP6V1F) or (ATP6V0D2 and ATP6V0A4 and ATP6V1D and ATP6V1H and ATP6V1A and ATP6V1B2 and ATP6V0C and ATP6V1C1 and ATP6V0B and ATP6V1G2 and ATP6V0E1 and ATP6V1E2 and ATP6V1F) or (ATP6V0D2 and ATP6V0A4 and ATP6V1D and ATP6V1H and ATP6V1A and ATP6V1B2 and ATP6V0C and ATP6V1C1 and ATP6V0B and ATP6V0E1 and ATP6V1E2 and ATP6V1F and ATP6V1G1) or (ATP6V0D2 and ATP6V0A4 and ATP6V1D and ATP6V1H and ATP6V1A and ATP6V1B2 and ATP6V0C and ATP6V1C1 and ATP6V1E1 and ATP6V0B and ATP6V1G2 and ATP6V0E1 and ATP6V1F) or (ATP6V0D2 and ATP6V0A4 and ATP6V1D and ATP6V1H and ATP6V1A and ATP6V1B2 and ATP6V0C and ATP6V1C1 and ATP6V1E1 and ATP6V0B and ATP6V1G2 and ATP6V0E1 and ATP6V1F) or (ATP6V0D2 and ATP6V0A4 and ATP6V1D and ATP6V1H and ATP6V1A and ATP6V1B2 and ATP6V0C and ATP6V1C1 and ATP6V1E1 and ATP6V0B and ATP6V0E1 and ATP6V1F and ATP6V1G1) or (ATP6V0D2 and ATP6V0A4 and ATP6V1D and ATP6V1H and ATP6V1A and ATP6V1B2 and ATP6V0C and ATP6V1C1 and ATP6V0B and ATP6V1G2 and ATP6V0E1 and ATP6V1E2 and ATP6V1F) or (ATP6V0D2 and ATP6V0A4 and ATP6V1D and ATP6V1H and ATP6V1A and ATP6V1B2 and ATP6V0C and ATP6V1C1 and ATP6V0B and ATP6V1G2 and ATP6V0E1 and ATP6V1E2 and ATP6V1F) or (ATP6V0D2 and ATP6V0A4 and ATP6V1D and ATP6V1H and ATP6V1A and ATP6V1B2 and ATP6V0C and ATP6V1C1 and ATP6V0B and ATP6V0E1 and ATP6V1E2 and ATP6V1F and ATP6V1G1) or (ATP6V0D2 and ATP6V0A4 and ATP6V1D and ATP6V1H and ATP6V1A and ATP6V1B1 and ATP6V0C and ATP6V1C1 and ATP6V1E1 and ATP6V0B and ATP6V1G2 and ATP6V0E1 and ATP6V1F) or (ATP6V0D2 and ATP6V0A4 and ATP6V1D and ATP6V1H and ATP6V1A and ATP6V1B1 and ATP6V0C and ATP6V1C1 and ATP6V1E1 and ATP6V0B and ATP6V1G2 and ATP6V0E1 and ATP6V1F) or (ATP6V0D2 and ATP6V0A4 and ATP6V1D and ATP6V1H and ATP6V1A and ATP6V1B1 and ATP6V0C and ATP6V1C1 and ATP6V1E1 and ATP6V0B and ATP6V0E1 and ATP6V1F and ATP6V1G1) or (ATP6V0D2 and ATP6V0A4 and ATP6V1D and ATP6V1H and ATP6V1A and ATP6V1B1 and ATP6V0C and ATP6V1C1 and ATP6V0B and ATP6V1G2 and ATP6V0E1 and ATP6V1E2 and ATP6V1F) or (ATP6V0D2 and ATP6V0A4 and ATP6V1D and ATP6V1H and ATP6V1A and ATP6V1B1 and ATP6V0C and ATP6V1C1 and ATP6V0B and ATP6V1G2 and ATP6V0E1 and ATP6V1E2 and ATP6V1F) or (ATP6V0D2 and ATP6V0A4 and ATP6V1D and ATP6V1H and ATP6V1A and ATP6V1B1 and ATP6V0C and ATP6V1C1 and ATP6V0B and ATP6V0E1 and ATP6V1E2 and ATP6V1F and ATP6V1G1) or (ATP6V0D2 and ATP6V0A4 and ATP6V1D and ATP6V1H and ATP6V1A and ATP6V1B1 and ATP6V0C and ATP6V1C1 and ATP6V1E1 and ATP6V0B and ATP6V1G2 and ATP6V0E1 and ATP6V1F) or (ATP6V0D2 and ATP6V0A4 and ATP6V1D and ATP6V1H and ATP6V1A and ATP6V1B1 and ATP6V0C and ATP6V1C1 and ATP6V1E1 and ATP6V0B and ATP6V1G2 and ATP6V0E1 and ATP6V1F) or (ATP6V0D2 and ATP6V0A4 and ATP6V1D and ATP6V1H and ATP6V1A and ATP6V1B1 and ATP6V0C and ATP6V1C1 and ATP6V1E1 and ATP6V0B and ATP6V0E1 and ATP6V1F and ATP6V1G1) or (ATP6V0D2 and ATP6V0A4 and ATP6V1D and ATP6V1H and ATP6V1A and ATP6V1B1 and ATP6V0C and ATP6V1C1 and ATP6V0B and ATP6V1G2 and ATP6V0E1 and ATP6V1E2 and ATP6V1F) or (ATP6V0D2 and ATP6V0A4 and ATP6V1D and ATP6V1H and ATP6V1A and ATP6V1B1 and ATP6V0C and ATP6V1C1 and ATP6V0B and ATP6V1G2 and ATP6V0E1 and ATP6V1E2 and ATP6V1F) or (ATP6V0D2 and ATP6V0A4 and ATP6V1D and ATP6V1H and ATP6V1A and ATP6V1B1 and ATP6V0C and ATP6V1C1 and ATP6V0B and ATP6V0E1 and ATP6V1E2 and ATP6V1F and ATP6V1G1) or (ATP6V0D2 and ATP6V0A4 and ATP6V1D and ATP6V1H and ATP6V1A and ATP6V1B2 and ATP6V0C and ATP6V1C1 and ATP6V1E1 and ATP6V0B and ATP6V1G2 and ATP6V0E1 and ATP6V1F) or (ATP6V0D2 and ATP6V0A4 and ATP6V1D and ATP6V1H and ATP6V1A and ATP6V1B2 and ATP6V0C and ATP6V1C1 and ATP6V1E1 and ATP6V0B and ATP6V1G2 and ATP6V0E1 and ATP6V1F) or (ATP6V0D2 and ATP6V0A4 and ATP6V1D and ATP6V1H and ATP6V1A and ATP6V1B2 and ATP6V0C and ATP6V1C1 and ATP6V1E1 and ATP6V0B and ATP6V0E1 and ATP6V1F and ATP6V1G1) or (ATP6V0D2 and ATP6V0A4 and ATP6V1D and ATP6V1H and ATP6V1A and ATP6V1B2 and ATP6V0C and ATP6V1C1 and ATP6V0B and ATP6V1G2 and ATP6V0E1 and ATP6V1E2 and ATP6V1F) or (ATP6V0D2 and ATP6V0A4 and ATP6V1D and ATP6V1H and ATP6V1A and ATP6V1B2 and ATP6V0C and ATP6V1C1 and ATP6V0B and ATP6V1G2 and ATP6V0E1 and ATP6V1E2 and ATP6V1F) or (ATP6V0D2 and ATP6V0A4 and ATP6V1D and ATP6V1H and ATP6V1A and ATP6V1B2 and ATP6V0C and ATP6V1C1 and ATP6V0B and ATP6V0E1 and ATP6V1E2 and ATP6V1F and ATP6V1G1) or (ATP6V0D2 and ATP6V0A4 and ATP6V1D and ATP6V1H and ATP6V1A and ATP6V1B2 and ATP6V0C and ATP6V1C1 and ATP6V1E1 and ATP6V0B and ATP6V1G2 and ATP6V0E1 and ATP6V1F) or (ATP6V0D2 and ATP6V0A4 and ATP6V1D and ATP6V1H and ATP6V1A and ATP6V1B2 and ATP6V0C and ATP6V1C1 and ATP6V1E1 and ATP6V0B and ATP6V1G2 and ATP6V0E1 and ATP6V1F) or (ATP6V0D2 and ATP6V0A4 and ATP6V1D and ATP6V1H and ATP6V1A and ATP6V1B2 and ATP6V0C and ATP6V1C1 and ATP6V1E1 and ATP6V0B and ATP6V0E1 and ATP6V1F and ATP6V1G1) or (ATP6V0D2 and ATP6V0A4 and ATP6V1D and ATP6V1H and ATP6V1A and ATP6V1B2 and ATP6V0C and ATP6V1C1 and ATP6V0B and ATP6V1G2 and ATP6V0E1 and ATP6V1E2 and ATP6V1F) or (ATP6V0D2 and ATP6V0A4 and ATP6V1D and ATP6V1H and ATP6V1A and ATP6V1B2 and ATP6V0C and ATP6V1C1 and ATP6V0B and ATP6V1G2 and ATP6V0E1 and ATP6V1E2 and ATP6V1F) or (ATP6V0D2 and ATP6V0A4 and ATP6V1D and ATP6V1H and ATP6V1A and ATP6V1B2 and ATP6V0C and ATP6V1C1 and ATP6V0B and ATP6V0E1 and ATP6V1E2 and ATP6V1F and ATP6V1G1) or (ATP6V0D2 and ATP6V0A4 and ATP6V1D and ATP6V1H and ATP6V1A and ATP6V1B1 and ATP6V0C and ATP6V1C1 and ATP6V1E1 and ATP6V0B and ATP6V1G2 and ATP6V0E1 and ATP6V1F) or (ATP6V0D2 and ATP6V0A4 and ATP6V1D and ATP6V1H and ATP6V1A and ATP6V1B1 and ATP6V0C and ATP6V1C1 and ATP6V1E1 and ATP6V0B and ATP6V1G2 and ATP6V0E1 and ATP6V1F) or (ATP6V0D2 and ATP6V0A4 and ATP6V1D and ATP6V1H and ATP6V1A and ATP6V1B1 and ATP6V0C and ATP6V1C1 and ATP6V1E1 and ATP6V0B and ATP6V0E1 and ATP6V1F and ATP6V1G1) or (ATP6V0D2 and ATP6V0A4 and ATP6V1D and ATP6V1H and ATP6V1A and ATP6V1B1 and ATP6V0C and ATP6V1C1 and ATP6V0B and ATP6V1G2 and ATP6V0E1 and ATP6V1E2 and ATP6V1F) or (ATP6V0D2 and ATP6V0A4 and ATP6V1D and ATP6V1H and ATP6V1A and ATP6V1B1 and ATP6V0C and ATP6V1C1 and ATP6V0B and ATP6V1G2 and ATP6V0E1 and ATP6V1E2 and ATP6V1F) or (ATP6V0D2 and ATP6V0A4 and ATP6V1D and ATP6V1H and ATP6V1A and ATP6V1B1 and ATP6V0C and ATP6V1C1 and ATP6V0B and ATP6V0E1 and ATP6V1E2 and ATP6V1F and ATP6V1G1) or (ATP6V0D2 and ATP6V0A4 and ATP6V1D and ATP6V1H and ATP6V1A and ATP6V1B1 and ATP6V0C and ATP6V1C1 and ATP6V1E1 and ATP6V0B and ATP6V1G2 and ATP6V0E1 and ATP6V1F) or (ATP6V0D2 and ATP6V0A4 and ATP6V1D and ATP6V1H and ATP6V1A and ATP6V1B1 and ATP6V0C and ATP6V1C1 and ATP6V1E1 and ATP6V0B and ATP6V1G2 and ATP6V0E1 and ATP6V1F) or (ATP6V0D2 and ATP6V0A4 and ATP6V1D and ATP6V1H and ATP6V1A and ATP6V1B1 and ATP6V0C and ATP6V1C1 and ATP6V1E1 and ATP6V0B and ATP6V0E1 and ATP6V1F and ATP6V1G1) or (ATP6V0D2 and ATP6V0A4 and ATP6V1D and ATP6V1H and ATP6V1A and ATP6V1B1 and ATP6V0C and ATP6V1C1 and ATP6V0B and ATP6V1G2 and ATP6V0E1 and ATP6V1E2 and ATP6V1F) or (ATP6V0D2 and ATP6V0A4 and ATP6V1D and ATP6V1H and ATP6V1A and ATP6V1B1 and ATP6V0C and ATP6V1C1 and ATP6V0B and ATP6V1G2 and ATP6V0E1 and ATP6V1E2 and ATP6V1F) or (ATP6V0D2 and ATP6V0A4 and ATP6V1D and ATP6V1H and ATP6V1A and ATP6V1B1 and ATP6V0C and ATP6V1C1 and ATP6V0B and ATP6V0E1 and ATP6V1E2 and ATP6V1F and ATP6V1G1) or (ATP6V0D2 and ATP6V0A4 and ATP6V1D and ATP6V1H and ATP6V1A and ATP6V1B2 and ATP6V0C and ATP6V1C1 and ATP6V1E1 and ATP6V0B and ATP6V1G2 and ATP6V0E1 and ATP6V1F) or (ATP6V0D2 and ATP6V0A4 and ATP6V1D and ATP6V1H and ATP6V1A and ATP6V1B2 and ATP6V0C and ATP6V1C1 and ATP6V1E1 and ATP6V0B and ATP6V1G2 and ATP6V0E1 and ATP6V1F) or (ATP6V0D2 and ATP6V0A4 and ATP6V1D and ATP6V1H and ATP6V1A and ATP6V1B2 and ATP6V0C and ATP6V1C1 and ATP6V1E1 and ATP6V0B and ATP6V0E1 and ATP6V1F and ATP6V1G1) or (ATP6V0D2 and ATP6V0A4 and ATP6V1D and ATP6V1H and ATP6V1A and ATP6V1B2 and ATP6V0C and ATP6V1C1 and ATP6V0B and ATP6V1G2 and ATP6V0E1 and ATP6V1E2 and ATP6V1F) or (ATP6V0D2 and ATP6V0A4 and ATP6V1D and ATP6V1H and ATP6V1A and ATP6V1B2 and ATP6V0C and ATP6V1C1 and ATP6V0B and ATP6V1G2 and ATP6V0E1 and ATP6V1E2 and ATP6V1F) or (ATP6V0D2 and ATP6V0A4 and ATP6V1D and ATP6V1H and ATP6V1A and ATP6V1B2 and ATP6V0C and ATP6V1C1 and ATP6V0B and ATP6V0E1 and ATP6V1E2 and ATP6V1F and ATP6V1G1) or (ATP6V0D2 and ATP6V0A4 and ATP6V1D and ATP6V1H and ATP6V1A and ATP6V1B2 and ATP6V0C and ATP6V1C1 and ATP6V1E1 and ATP6V0B and ATP6V1G2 and ATP6V0E1 and ATP6V1F) or (ATP6V0D2 and ATP6V0A4 and ATP6V1D and ATP6V1H and ATP6V1A and ATP6V1B2 and ATP6V0C and ATP6V1C1 and ATP6V1E1 and ATP6V0B and ATP6V1G2 and ATP6V0E1 and ATP6V1F) or (ATP6V0D2 and ATP6V0A4 and ATP6V1D and ATP6V1H and ATP6V1A and ATP6V1B2 and ATP6V0C and ATP6V1C1 and ATP6V1E1 and ATP6V0B and ATP6V0E1 and ATP6V1F and ATP6V1G1) or (ATP6V0D2 and ATP6V0A4 and ATP6V1D and ATP6V1H and ATP6V1A and ATP6V1B2 and ATP6V0C and ATP6V1C1 and ATP6V0B and ATP6V1G2 and ATP6V0E1 and ATP6V1E2 and ATP6V1F) or (ATP6V0D2 and ATP6V0A4 and ATP6V1D and ATP6V1H and ATP6V1A and ATP6V1B2 and ATP6V0C and ATP6V1C1 and ATP6V0B and ATP6V1G2 and ATP6V0E1 and ATP6V1E2 and ATP6V1F) or (ATP6V0D2 and ATP6V0A4 and ATP6V1D and ATP6V1H and ATP6V1A and ATP6V1B2 and ATP6V0C and ATP6V1C1 and ATP6V0B and ATP6V0E1 and ATP6V1E2 and ATP6V1F and ATP6V1G1) or (ATP6V0D2 and ATP6V1D and ATP6V1H and ATP6V1A and ATP6V1B1 and ATP6V0C and ATP6V1C1 and ATP6V1E1 and ATP6V0B and ATP6V1G2 and ATP6V0A1 and ATP6V0E1 and ATP6V1F) or (ATP6V0D2 and ATP6V1D and ATP6V1H and ATP6V1A and ATP6V1B1 and ATP6V0C and ATP6V1C1 and ATP6V1E1 and ATP6V0B and ATP6V1G2 and ATP6V0A1 and ATP6V0E1 and ATP6V1F) or (ATP6V0D2 and ATP6V1D and ATP6V1H and ATP6V1A and ATP6V1B1 and ATP6V0C and ATP6V1C1 and ATP6V1E1 and ATP6V0B and ATP6V0A1 and ATP6V0E1 and ATP6V1F and ATP6V1G1) or (ATP6V0D2 and ATP6V1D and ATP6V1H and